new_model_v3 (LewisLabUCSD/celegans_reconciliation): Pentose phosphate pathway
Organism: an organism or community that the file does not name
15 reactions and 13 genes.

- beta-D-glucose 6-phosphate + NADP+ <-> H+ + NADPH + 6-phospho-D-glucono-1,5-lactone in the cytosol. beta-D-Glucose-6-phosphate:NADP+ 1-oxoreductase, encoded by B0035.5.
- H2O + 6-phospho-D-glucono-1,5-lactone -> H+ + 6-Phospho-D-gluconate in the cytosol. 6-Phospho-D-glucono-1,5-lactone lactonohydrolase, encoded by Y57G11C.3.
- NADP+ + 6-Phospho-D-gluconate -> CO2 + NADPH + D-Ribulose 5-phosphate in the cytosol. 6-phospho-D-gluconate:NADP+ 2-oxidoreductase (decarboxylating), encoded by T25B9.9.
- D-Ribulose 5-phosphate <-> D-Xylulose 5-phosphate in the cytosol. D-Ribulose-5-phosphate 3-epimerase, encoded by F08F8.7.
- Glyceraldehyde 3-phosphate + Sedoheptulose 7-phosphate <-> D-Xylulose 5-phosphate + alpha-D-Ribose 5-phosphate in the cytosol. Sedoheptulose-7-phosphate:D-glyceraldehyde-3-phosphate glycolaldehyde transferase, encoded by F01G10.1.
- alpha-D-Ribose 5-phosphate <-> D-Ribulose 5-phosphate in the cytosol. D-ribose-5-phosphate aldose-ketose-isomerase, encoded by B0280.3.
- ATP + alpha-D-Ribose 5-phosphate <-> H+ + AMP + 5-Phospho-alpha-D-ribose 1-diphosphate in the cytosol. ATP:D-ribose-5-phosphate diphosphotransferase, encoded by R151.2.
- alpha-D-Ribose 1-phosphate <-> alpha-D-Ribose 5-phosphate in the cytosol. D-Ribose 1,5-phosphomutase, encoded by (R05F9.6 or Y43F4B.5) or Y43F4B.5.
- D-Fructose 6-phosphate + Glyceraldehyde 3-phosphate <-> D-Xylulose 5-phosphate + D-Erythrose 4-phosphate in the cytosol. beta-D-Fructose 6-phosphate:D-glyceraldehyde-3-phosphate glycolaldehyde transferase, encoded by F01G10.1.
- Glyceraldehyde 3-phosphate + Sedoheptulose 7-phosphate <-> D-Fructose 6-phosphate + D-Erythrose 4-phosphate in the cytosol. sedoheptulose-7-phosphate:D-glyceraldehyde-3-phosphate glyceronetransferase, encoded by Y24D9A.8.
- ATP + D-Gluconate -> ADP + H+ + 6-Phospho-D-gluconate in the cytosol. ATP:D-Gluconate 6-phosphotransferase, encoded by F26D11.1.
- ATP + D-Ribose -> ADP + H+ + alpha-D-Ribose 5-phosphate in the cytosol. ATP:D-ribose 5-phosphotransferase, encoded by F07A11.5.
- ATP + Deoxyribose -> ADP + H+ + 2-Deoxy-D-ribose 5-phosphate in the cytosol. 2-Deoxy-D-ribose 5-phosphate + ADP = Deoxyribose + ATP, encoded by F07A11.5.
- 2-Deoxy-D-ribose 5-phosphate <-> Glyceraldehyde 3-phosphate + Acetaldehyde in the cytosol. 2-deoxy-D-ribose-5-phosphate acetaldehyde-lyase (D-glyceraldehyde-3-phosphate-forming), encoded by F09E5.3.
- 2-Deoxy-D-ribose 1-phosphate <-> 2-Deoxy-D-ribose 5-phosphate in the cytosol. 2-deoxy-D-ribose 1-phosphate 1,5-phosphomutase, encoded by Y43F4B.5.